Thiamine metabolism in Staphylococcus aureus M0580
Subsystem of AGORA2 Staphylococcus aureus M0580, a genome-scale metabolic model of Staphylococcus aureus M0580, version 2.01. It holds 12 reactions and 9 genes.

reaction | equation | compartment | EC | gene rule | PMID
AHMMPS: 4-amino-5-hydroxymethyl-2-methylpyrimidine synthetase | 5-amino-1-(5-phospho-D-ribosyl)imidazole + Water => 4-Amino-5-hydroxymethyl-2-methylpyrimidine + glycolaldehyde + 0.5 O2 + hydrogenphosphate | cytosol | - | - | -
HMPK1: hydroxymethylpyrimidine kinase (ATP) | 4-Amino-5-hydroxymethyl-2-methylpyrimidine + ATP => 4-Amino-2-methyl-5-phosphomethylpyrimidine + ADP + proton | cytosol | 2.7.1.49 | U1Y_RS10210 | -
PMPK: phosphomethylpyrimidine kinase | 4-Amino-2-methyl-5-phosphomethylpyrimidine + ATP => 2-Methyl-4-amino-5-hydroxymethylpyrimidine diphosphate + ADP | cytosol | 2.7.4.7 | 1158688.3.1216_18.peg | -
TMPPP: thiamine-phosphate diphosphorylase | 2-Methyl-4-amino-5-hydroxymethylpyrimidine diphosphate + 4-Methyl-5-(2-phosphoethyl)-thiazole + proton => Diphosphate + Thiamin monophosphate | cytosol | 2.5.1.3 | U1Y_RS10200 | -
THMP: Thiamin Phosphatase | Water + Thiamin monophosphate => hydrogenphosphate + Thiamin | cytosol | 3.1.3.1, 3.1.3.100, 3.1.3.2 | - | -
TMDPK: Thiamin Pyrophosphokinase (Ec 2.7.6.2) | ATP + Thiamin => AMP + proton + Thiamine diphosphate | cytosol | 2.7.6.2 | U1Y_RS05580 | -
TMN: thiaminase | Water + Thiamin => 4-Amino-5-hydroxymethyl-2-methylpyrimidine + 4-Methyl-5-(2-hydroxyethyl)-thiazole + proton | cytosol | 3.5.99.2 | U1Y_RS10215 | -
HETZK: hydroxyethylthiazole kinase | 4-Methyl-5-(2-hydroxyethyl)-thiazole + ATP => 4-Methyl-5-(2-phosphoethyl)-thiazole + ADP + proton | cytosol | 2.7.1.50 | U1Y_RS10205 | -
TMPPP_1: Thiamine-phosphate diphosphorylase | 2-Methyl-4-amino-5-hydroxymethylpyrimidine diphosphate + 4-Methyl-5-[2-(phosphonooxy)ethyl]-1,3-thiazole-2-carboxylate + 2 proton <=> Carbon dioxide + Diphosphate + Thiamin monophosphate | cytosol | - | 1158688.3.1214_5.peg | -
AMPMS2: 4-amino-2-methyl-5-phosphomethylpyrimidine synthetase | 5-amino-1-(5-phospho-D-ribosyl)imidazole + Water + Nicotinamide adenine dinucleotide => 4-Amino-2-methyl-5-phosphomethylpyrimidine + 2 Formate + 3 proton + Nicotinamide adenine dinucleotide - reduced | cytosol | - | - | -
THII: tRNA uracil 4-sulfurtransferase | Adenylyl-[ThiS protein] + S-sulfanylcysteine-[IscS protein] + Nicotinamide adenine dinucleotide phosphate - reduced <=> AMP + HS-[IscS protein] + Nicotinamide adenine dinucleotide phosphate + Thiocarboxy-[ThiS protein] | cytosol | - | 1158688.3.798_21.peg | -
THZPSN: thiazole phosphate synthesis | ATP + L-cysteine + 1-deoxy-D-xylulose 5-phosphate + L-tyrosine => 4-Hydroxy-benzyl alcohol + 4-Methyl-5-(2-phosphoethyl)-thiazole + L-alanine + AMP + Carbon dioxide + Water + proton + Diphosphate | cytosol | - | unknown genes and U1Y_RS07540 | -

Genes: U1Y_RS10205, U1Y_RS10210, 1158688.3.1216_18.peg, 1158688.3.798_21.peg, U1Y_RS07540, U1Y_RS05580, U1Y_RS10215, U1Y_RS10200, 1158688.3.1214_5.peg